Pathway: Metabolic pathways - Chitinophaga agri (part 1 of 8)
KEGG pathway chih01100
Organism: Chitinophaga agri (Prokaryotes > Bacteria > Bacteroidota > Chitinophaga)
The steps and any description are KEGG's general ones. This genome's genes are matched to them by orthology.
Class: Pathway map

## Fatty acid biosynthesis, elongation (module M00083, complete in this genome)
1) Acetyl-[acyl-carrier protein] + Malonyl-[acyl-carrier protein] <=> Acetoacetyl-[acp]. Acetyl-[acyl-carrier protein] + Malonyl-[acyl-carrier protein] <=> Acetoacetyl-[acp] + CO2 + Acyl-carrier protein (R04355, EC 2.3.1.179, 2.3.1.41). Catalysed by 3-oxoacyl-[acyl-carrier-protein] synthase I: GWR21_24685, GWR21_24715, GWR21_24740, GWR21_30990; 3-oxoacyl-[acyl-carrier-protein] synthase II: fabF (GWR21_00260), GWR21_13565, fabF (GWR21_16570), fabF (GWR21_17465), GWR21_24745.
2) Acetoacetyl-[acp] <=> (3R)-3-Hydroxybutanoyl-[acyl-carrier protein]. (3R)-3-Hydroxybutanoyl-[acyl-carrier protein] + NADP+ <=> Acetoacetyl-[acp] + NADPH + H+ (R04533, EC 1.1.1.100). Catalysed by 3-oxoacyl-[acyl-carrier protein] reductase: GWR21_03140, GWR21_16455, GWR21_16460, fabG (GWR21_19915), GWR21_22775, fabG (GWR21_24680).
3) (3R)-3-Hydroxybutanoyl-[acyl-carrier protein] <=> But-2-enoyl-[acyl-carrier protein]. (3R)-3-Hydroxybutanoyl-[acyl-carrier protein] <=> But-2-enoyl-[acyl-carrier protein] + H2O (R04428, EC 4.2.1.59). Catalysed by 3-hydroxyacyl-[acyl-carrier-protein] dehydratase: GWR21_24765, GWR21_30985; UDP-3-O-[3-hydroxymyristoyl] N-acetylglucosamine deacetylase / 3-hydroxyacyl-[acyl-carrier-protein] dehydratase: GWR21_21910.
4) But-2-enoyl-[acyl-carrier protein] <=> Butyryl-[acp]. Butyryl-[acp] + NAD+ <=> But-2-enoyl-[acyl-carrier protein] + NADH + H+ (R04429, EC 1.3.1.9). Catalysed by enoyl-[acyl-carrier protein] reductase I: GWR21_13785; enoyl-[acyl-carrier protein] reductase II: GWR21_15835. Alternatively: Butyryl-[acp] + NADP+ <=> But-2-enoyl-[acyl-carrier protein] + NADPH + H+ (R04430, EC 1.3.1.10, 1.3.1.104). Catalysed by enoyl-[acyl-carrier protein] reductase I: GWR21_13785; enoyl-[acyl-carrier protein] reductase III: GWR21_30980.
5) Butyryl-[acp] + Malonyl-[acyl-carrier protein] <=> 3-Oxohexanoyl-[acp]. Butyryl-[acp] + Malonyl-[acyl-carrier protein] <=> 3-Oxohexanoyl-[acp] + CO2 + Acyl-carrier protein (R04952, EC 2.3.1.179, 2.3.1.41). Catalysed by 3-oxoacyl-[acyl-carrier-protein] synthase I: GWR21_24685, GWR21_24715, GWR21_24740, GWR21_30990; 3-oxoacyl-[acyl-carrier-protein] synthase II: fabF, GWR21_13565, GWR21_24745.
6) 3-Oxohexanoyl-[acp] <=> (3R)-3-Hydroxyhexanoyl-[acyl-carrier protein]. (3R)-3-Hydroxyhexanoyl-[acyl-carrier protein] + NADP+ <=> 3-Oxohexanoyl-[acp] + NADPH + H+ (R04953, EC 1.1.1.100). Catalysed by 3-oxoacyl-[acyl-carrier protein] reductase: GWR21_03140, GWR21_16455, GWR21_16460, fabG, GWR21_22775.
7) (3R)-3-Hydroxyhexanoyl-[acyl-carrier protein] <=> trans-Hex-2-enoyl-[acp]. (3R)-3-Hydroxyhexanoyl-[acyl-carrier protein] <=> trans-Hex-2-enoyl-[acp] + H2O (R04954, EC 4.2.1.59). Catalysed by 3-hydroxyacyl-[acyl-carrier-protein] dehydratase: GWR21_24765, GWR21_30985; UDP-3-O-[3-hydroxymyristoyl] N-acetylglucosamine deacetylase / 3-hydroxyacyl-[acyl-carrier-protein] dehydratase: GWR21_21910.
8) trans-Hex-2-enoyl-[acp] <=> Hexanoyl-[acp]. Hexanoyl-[acp] + NAD+ <=> trans-Hex-2-enoyl-[acp] + NADH + H+ (R04955, EC 1.3.1.9). Catalysed by enoyl-[acyl-carrier protein] reductase I: GWR21_13785; enoyl-[acyl-carrier protein] reductase II: GWR21_15835. Alternatively: Hexanoyl-[acp] + NADP+ <=> trans-Hex-2-enoyl-[acp] + NADPH + H+ (R04956, EC 1.3.1.10, 1.3.1.104). Catalysed by enoyl-[acyl-carrier protein] reductase I: GWR21_13785; enoyl-[acyl-carrier protein] reductase III: GWR21_30980.
9) Hexanoyl-[acp] + Malonyl-[acyl-carrier protein] <=> 3-Oxooctanoyl-[acp]. Hexanoyl-[acp] + Malonyl-[acyl-carrier protein] <=> 3-Oxooctanoyl-[acp] + CO2 + Acyl-carrier protein (R04957, EC 2.3.1.179, 2.3.1.41). Catalysed by 3-oxoacyl-[acyl-carrier-protein] synthase I: GWR21_24685, GWR21_24715, GWR21_24740, GWR21_30990; 3-oxoacyl-[acyl-carrier-protein] synthase II: fabF, GWR21_13565, GWR21_24745.
10) 3-Oxooctanoyl-[acp] <=> (3R)-3-Hydroxyoctanoyl-[acyl-carrier protein]. (3R)-3-Hydroxyoctanoyl-[acyl-carrier protein] + NADP+ <=> 3-Oxooctanoyl-[acp] + NADPH + H+ (R04536, EC 1.1.1.100). Catalysed by 3-oxoacyl-[acyl-carrier protein] reductase: GWR21_03140, GWR21_16455, GWR21_16460, fabG, GWR21_22775.
11) (3R)-3-Hydroxyoctanoyl-[acyl-carrier protein] <=> trans-Oct-2-enoyl-[acp]. (3R)-3-Hydroxyoctanoyl-[acyl-carrier protein] <=> trans-Oct-2-enoyl-[acp] + H2O (R04537, EC 4.2.1.59). Catalysed by 3-hydroxyacyl-[acyl-carrier-protein] dehydratase: GWR21_24765, GWR21_30985; UDP-3-O-[3-hydroxymyristoyl] N-acetylglucosamine deacetylase / 3-hydroxyacyl-[acyl-carrier-protein] dehydratase: GWR21_21910.
12) trans-Oct-2-enoyl-[acp] <=> Octanoyl-[acp]. Octanoyl-[acp] + NAD+ <=> trans-Oct-2-enoyl-[acp] + NADH + H+ (R04958, EC 1.3.1.9). Catalysed by enoyl-[acyl-carrier protein] reductase I: GWR21_13785; enoyl-[acyl-carrier protein] reductase II: GWR21_15835. Alternatively: Octanoyl-[acp] + NADP+ <=> trans-Oct-2-enoyl-[acp] + NADPH + H+ (R04959, EC 1.3.1.10, 1.3.1.104). Catalysed by enoyl-[acyl-carrier protein] reductase I: GWR21_13785; enoyl-[acyl-carrier protein] reductase III: GWR21_30980.
13) Octanoyl-[acp] + Malonyl-[acyl-carrier protein] <=> 3-Oxodecanoyl-[acp]. Octanoyl-[acp] + Malonyl-[acyl-carrier protein] <=> 3-Oxodecanoyl-[acp] + CO2 + Acyl-carrier protein (R04960, EC 2.3.1.179, 2.3.1.41). Catalysed by 3-oxoacyl-[acyl-carrier-protein] synthase I: GWR21_24685, GWR21_24715, GWR21_24740, GWR21_30990; 3-oxoacyl-[acyl-carrier-protein] synthase II: fabF, GWR21_13565, GWR21_24745.
14) 3-Oxodecanoyl-[acp] <=> (3R)-3-Hydroxydecanoyl-[acyl-carrier protein]. (3R)-3-Hydroxydecanoyl-[acyl-carrier protein] + NADP+ <=> 3-Oxodecanoyl-[acp] + NADPH (R04534, EC 1.1.1.100). Catalysed by 3-oxoacyl-[acyl-carrier protein] reductase: GWR21_03140, GWR21_16455, GWR21_16460, fabG, GWR21_22775.
15) (3R)-3-Hydroxydecanoyl-[acyl-carrier protein] <=> trans-Dec-2-enoyl-[acp]. (3R)-3-Hydroxydecanoyl-[acyl-carrier protein] <=> trans-Dec-2-enoyl-[acp] + H2O (R04535, EC 4.2.1.59). Catalysed by 3-hydroxyacyl-[acyl-carrier-protein] dehydratase: GWR21_24765, GWR21_30985; UDP-3-O-[3-hydroxymyristoyl] N-acetylglucosamine deacetylase / 3-hydroxyacyl-[acyl-carrier-protein] dehydratase: GWR21_21910.
16) trans-Dec-2-enoyl-[acp] <=> Decanoyl-[acp]. Decanoyl-[acp] + NAD+ <=> trans-Dec-2-enoyl-[acp] + NADH + H+ (R04961, EC 1.3.1.9). Catalysed by enoyl-[acyl-carrier protein] reductase I: GWR21_13785; enoyl-[acyl-carrier protein] reductase II: GWR21_15835. Alternatively: Decanoyl-[acp] + NADP+ <=> trans-Dec-2-enoyl-[acp] + NADPH + H+ (R04962, EC 1.3.1.10, 1.3.1.104). Catalysed by enoyl-[acyl-carrier protein] reductase I: GWR21_13785; enoyl-[acyl-carrier protein] reductase III: GWR21_30980.
17) Decanoyl-[acp] + Malonyl-[acyl-carrier protein] <=> 3-Oxododecanoyl-[acp]. Decanoyl-[acp] + Malonyl-[acyl-carrier protein] <=> 3-Oxododecanoyl-[acp] + CO2 + Acyl-carrier protein (R04963, EC 2.3.1.179, 2.3.1.41). Catalysed by 3-oxoacyl-[acyl-carrier-protein] synthase I: GWR21_24685, GWR21_24715, GWR21_24740, GWR21_30990; 3-oxoacyl-[acyl-carrier-protein] synthase II: fabF, GWR21_13565, GWR21_24745.
18) 3-Oxododecanoyl-[acp] <=> (3R)-3-Hydroxydodecanoyl-[acyl-carrier protein]. (3R)-3-Hydroxydodecanoyl-[acyl-carrier protein] + NADP+ <=> 3-Oxododecanoyl-[acp] + NADPH + H+ (R04964, EC 1.1.1.100). Catalysed by 3-oxoacyl-[acyl-carrier protein] reductase: GWR21_03140, GWR21_16455, GWR21_16460, fabG, GWR21_22775.
19) (3R)-3-Hydroxydodecanoyl-[acyl-carrier protein] <=> trans-Dodec-2-enoyl-[acp]. (3R)-3-Hydroxydodecanoyl-[acyl-carrier protein] <=> trans-Dodec-2-enoyl-[acp] + H2O (R04965, EC 4.2.1.59). Catalysed by 3-hydroxyacyl-[acyl-carrier-protein] dehydratase: GWR21_24765, GWR21_30985; UDP-3-O-[3-hydroxymyristoyl] N-acetylglucosamine deacetylase / 3-hydroxyacyl-[acyl-carrier-protein] dehydratase: GWR21_21910.
20) trans-Dodec-2-enoyl-[acp] <=> Dodecanoyl-[acyl-carrier protein]. Dodecanoyl-[acyl-carrier protein] + NAD+ <=> trans-Dodec-2-enoyl-[acp] + NADH + H+ (R04724, EC 1.3.1.9). Catalysed by enoyl-[acyl-carrier protein] reductase I: GWR21_13785; enoyl-[acyl-carrier protein] reductase II: GWR21_15835. Alternatively: Dodecanoyl-[acyl-carrier protein] + NADP+ <=> trans-Dodec-2-enoyl-[acp] + NADPH + H+ (R04725, EC 1.3.1.10, 1.3.1.104). Catalysed by enoyl-[acyl-carrier protein] reductase I: GWR21_13785; enoyl-[acyl-carrier protein] reductase III: GWR21_30980.
21) Dodecanoyl-[acyl-carrier protein] + Malonyl-[acyl-carrier protein] <=> 3-Oxotetradecanoyl-[acp]. Dodecanoyl-[acyl-carrier protein] + Malonyl-[acyl-carrier protein] <=> 3-Oxotetradecanoyl-[acp] + CO2 + Acyl-carrier protein (R04726, EC 2.3.1.179, 2.3.1.41). Catalysed by 3-oxoacyl-[acyl-carrier-protein] synthase I: GWR21_24685, GWR21_24715, GWR21_24740, GWR21_30990; 3-oxoacyl-[acyl-carrier-protein] synthase II: fabF, GWR21_13565, GWR21_24745.
22) 3-Oxotetradecanoyl-[acp] <=> (3R)-3-Hydroxytetradecanoyl-[acyl-carrier protein]. (3R)-3-Hydroxytetradecanoyl-[acyl-carrier protein] + NADP+ <=> 3-Oxotetradecanoyl-[acp] + NADPH + H+ (R04566, EC 1.1.1.100). Catalysed by 3-oxoacyl-[acyl-carrier protein] reductase: GWR21_03140, GWR21_16455, GWR21_16460, fabG, GWR21_22775.
23) (3R)-3-Hydroxytetradecanoyl-[acyl-carrier protein] <=> trans-Tetradec-2-enoyl-[acp]. (3R)-3-Hydroxytetradecanoyl-[acyl-carrier protein] <=> trans-Tetradec-2-enoyl-[acp] + H2O (R04568, EC 4.2.1.59). Catalysed by 3-hydroxyacyl-[acyl-carrier-protein] dehydratase: GWR21_24765, GWR21_30985; UDP-3-O-[3-hydroxymyristoyl] N-acetylglucosamine deacetylase / 3-hydroxyacyl-[acyl-carrier-protein] dehydratase: GWR21_21910.
24) trans-Tetradec-2-enoyl-[acp] <=> Tetradecanoyl-[acp]. Tetradecanoyl-[acp] + NAD+ <=> trans-Tetradec-2-enoyl-[acp] + NADH + H+ (R04966, EC 1.3.1.9). Catalysed by enoyl-[acyl-carrier protein] reductase I: GWR21_13785; enoyl-[acyl-carrier protein] reductase II: GWR21_15835. Alternatively: Tetradecanoyl-[acp] + NADP+ <=> trans-Tetradec-2-enoyl-[acp] + NADPH + H+ (R04967, EC 1.3.1.10, 1.3.1.104). Catalysed by enoyl-[acyl-carrier protein] reductase I: GWR21_13785; enoyl-[acyl-carrier protein] reductase III: GWR21_30980.
25) Tetradecanoyl-[acp] + Malonyl-[acyl-carrier protein] <=> 3-Oxohexadecanoyl-[acp]. Tetradecanoyl-[acp] + Malonyl-[acyl-carrier protein] <=> 3-Oxohexadecanoyl-[acp] + CO2 + Acyl-carrier protein (R04968, EC 2.3.1.179, 2.3.1.41). Catalysed by 3-oxoacyl-[acyl-carrier-protein] synthase I: GWR21_24685, GWR21_24715, GWR21_24740, GWR21_30990; 3-oxoacyl-[acyl-carrier-protein] synthase II: fabF, GWR21_13565, GWR21_24745.
26) 3-Oxohexadecanoyl-[acp] <=> (3R)-3-Hydroxypalmitoyl-[acyl-carrier protein]. (3R)-3-Hydroxypalmitoyl-[acyl-carrier protein] + NADP+ <=> 3-Oxohexadecanoyl-[acp] + NADPH + H+ (R04543, EC 1.1.1.100). Catalysed by 3-oxoacyl-[acyl-carrier protein] reductase: GWR21_03140, GWR21_16455, GWR21_16460, fabG, GWR21_22775.
27) (3R)-3-Hydroxypalmitoyl-[acyl-carrier protein] <=> trans-Hexadec-2-enoyl-[acp]. (3R)-3-Hydroxypalmitoyl-[acyl-carrier protein] <=> trans-Hexadec-2-enoyl-[acp] + H2O (R04544, EC 4.2.1.59). Catalysed by 3-hydroxyacyl-[acyl-carrier-protein] dehydratase: GWR21_24765, GWR21_30985; UDP-3-O-[3-hydroxymyristoyl] N-acetylglucosamine deacetylase / 3-hydroxyacyl-[acyl-carrier-protein] dehydratase: GWR21_21910.
28) trans-Hexadec-2-enoyl-[acp] <=> Hexadecanoyl-[acp]. Hexadecanoyl-[acp] + NAD+ <=> trans-Hexadec-2-enoyl-[acp] + NADH + H+ (R04969, EC 1.3.1.9). Catalysed by enoyl-[acyl-carrier protein] reductase I: GWR21_13785; enoyl-[acyl-carrier protein] reductase II: GWR21_15835. Alternatively: Hexadecanoyl-[acp] + NADP+ <=> trans-Hexadec-2-enoyl-[acp] + NADPH + H+ (R04970, EC 1.3.1.10, 1.3.1.104). Catalysed by enoyl-[acyl-carrier protein] reductase I: GWR21_13785; enoyl-[acyl-carrier protein] reductase III: GWR21_30980.

## Citrate cycle (TCA cycle, Krebs cycle) (module M00009, complete in this genome)
1) Acetyl-CoA + Oxaloacetate <=> Citrate. Citrate + CoA <=> Acetyl-CoA + H2O + Oxaloacetate (R00351, EC 2.3.3.1). Catalysed by citrate synthase: GWR21_13910.
2) Citrate <=> Isocitrate. Citrate <=> cis-Aconitate + H2O (R01325, EC 4.2.1.3). Catalysed by aconitate hydratase 2 / 2-methylisocitrate dehydratase: GWR21_25765; aconitate hydratase A / 2-methylisocitrate dehydratase: GWR21_25530. Then: Isocitrate <=> cis-Aconitate + H2O (R01900, EC 4.2.1.3). Catalysed by aconitate hydratase 2 / 2-methylisocitrate dehydratase: GWR21_25765; aconitate hydratase A / 2-methylisocitrate dehydratase: GWR21_25530. Alternatively: Citrate <=> Isocitrate (R01324, EC 4.2.1.3). Catalysed by aconitate hydratase 2 / 2-methylisocitrate dehydratase: GWR21_25765; aconitate hydratase A / 2-methylisocitrate dehydratase: GWR21_25530.
3) Isocitrate <=> 2-Oxoglutarate. Isocitrate + NADP+ <=> Oxalosuccinate + NADPH + H+ (R01899, EC 1.1.1.42). Catalysed by isocitrate dehydrogenase: icd (GWR21_12425), GWR21_12430. Then: Oxalosuccinate <=> 2-Oxoglutarate + CO2 (R00268, EC 1.1.1.42). Catalysed by isocitrate dehydrogenase: icd, GWR21_12430. Alternatively: Isocitrate + NADP+ <=> 2-Oxoglutarate + CO2 + NADPH + H+ (R00267, EC 1.1.1.42). Catalysed by isocitrate dehydrogenase: icd, GWR21_12430.
4) 2-Oxoglutarate + Enzyme N6-(lipoyl)lysine => [Dihydrolipoyllysine-residue succinyltransferase] S-succinyldihydrolipoyllysine. 2-Oxoglutarate + Thiamin diphosphate <=> 3-Carboxy-1-hydroxypropyl-ThPP + CO2 (R00621, EC 1.2.4.2). Catalysed by 2-oxoglutarate dehydrogenase E1 component: GWR21_13545. Then: 3-Carboxy-1-hydroxypropyl-ThPP + Enzyme N6-(lipoyl)lysine <=> [Dihydrolipoyllysine-residue succinyltransferase] S-succinyldihydrolipoyllysine + Thiamin diphosphate (R03316, EC 1.2.4.2). Catalysed by 2-oxoglutarate dehydrogenase E1 component: GWR21_13545. Alternatively: 2-Oxoglutarate + Enzyme N6-(lipoyl)lysine <=> [Dihydrolipoyllysine-residue succinyltransferase] S-succinyldihydrolipoyllysine + CO2 (R01700, EC 1.2.4.2). Catalysed by 2-oxoglutarate dehydrogenase E1 component: GWR21_13545.
5) [Dihydrolipoyllysine-residue succinyltransferase] S-succinyldihydrolipoyllysine => Succinyl-CoA + Enzyme N6-(dihydrolipoyl)lysine. Succinyl-CoA + Enzyme N6-(dihydrolipoyl)lysine <=> CoA + [Dihydrolipoyllysine-residue succinyltransferase] S-succinyldihydrolipoyllysine (R02570, EC 2.3.1.61). Catalysed by 2-oxoglutarate dehydrogenase E2 component (dihydrolipoamide succinyltransferase): odhB (GWR21_13540), GWR21_26915.
6) Enzyme N6-(dihydrolipoyl)lysine <=> Enzyme N6-(lipoyl)lysine. Enzyme N6-(dihydrolipoyl)lysine + NAD+ <=> Enzyme N6-(lipoyl)lysine + NADH + H+ (R07618, EC 1.8.1.4). Catalysed by dihydrolipoyl dehydrogenase: lpdA (GWR21_11055).
  Alternative to steps 4-5: 2-Oxoglutarate <=> Succinyl-CoA. 2 Reduced ferredoxin + Succinyl-CoA + CO2 + 2 H+ <=> 2 Oxidized ferredoxin + 2-Oxoglutarate + CoA (R01197, EC 1.2.7.11, 1.2.7.3). Catalysed by 2-oxoglutarate/2-oxoacid ferredoxin oxidoreductase subunit alpha: GWR21_21345; 2-oxoglutarate/2-oxoacid ferredoxin oxidoreductase subunit beta: GWR21_20720.
7) Succinyl-CoA <=> Succinate. ATP + Succinate + CoA <=> ADP + Orthophosphate + Succinyl-CoA (R00405, EC 6.2.1.5). Catalysed by succinyl-CoA synthetase alpha subunit: sucD (GWR21_21625); succinyl-CoA synthetase beta subunit: sucC (GWR21_12480).
8) Succinate <=> Fumarate. Quinone + Succinate <=> Hydroquinone + Fumarate (R02164, EC 1.3.5.1). Catalysed by succinate dehydrogenase flavoprotein subunit: GWR21_12140; succinate dehydrogenase iron-sulfur subunit: GWR21_12135; succinate dehydrogenase cytochrome b subunit: GWR21_12145.
9) Fumarate <=> (S)-Malate. (S)-Malate <=> Fumarate + H2O (R01082, EC 4.2.1.2). Catalysed by fumarate hydratase, class II: fumC (GWR21_16970).
10) (S)-Malate <=> Oxaloacetate. (S)-Malate + NAD+ <=> Oxaloacetate + NADH + H+ (R00342, EC 1.1.1.37). Catalysed by malate dehydrogenase: mdh (GWR21_23690). Alternatively: (S)-Malate + Quinone <=> Oxaloacetate + Hydroquinone (R00361, EC 1.1.5.4). Catalysed by malate dehydrogenase (quinone): GWR21_27135.

## Tetrahydrofolate biosynthesis, GTP => THF (module M00126, complete in this genome)
1) GTP <=> Formamidopyrimidine nucleoside triphosphate. GTP + H2O <=> Formamidopyrimidine nucleoside triphosphate (R00428, EC 3.5.4.16). Catalysed by GTP cyclohydrolase IA: folE (GWR21_14105).
2) Formamidopyrimidine nucleoside triphosphate <=> 2,5-Diaminopyrimidine nucleoside triphosphate. Formamidopyrimidine nucleoside triphosphate + H2O <=> 2,5-Diaminopyrimidine nucleoside triphosphate + Formate (R05046, EC 3.5.4.16). Catalysed by GTP cyclohydrolase IA: folE.
3) 2,5-Diaminopyrimidine nucleoside triphosphate <=> 2,5-Diamino-6-(5'-triphosphoryl-3',4'-trihydroxy-2'-oxopentyl)-amino-4-oxopyrimidine (R05048, EC 3.5.4.16). Catalysed by GTP cyclohydrolase IA: folE.
4) 2,5-Diamino-6-(5'-triphosphoryl-3',4'-trihydroxy-2'-oxopentyl)-amino-4-oxopyrimidine <=> 7,8-Dihydroneopterin 3'-triphosphate. 7,8-Dihydroneopterin 3'-triphosphate + H2O <=> 2,5-Diamino-6-(5'-triphosphoryl-3',4'-trihydroxy-2'-oxopentyl)-amino-4-oxopyrimidine (R04639, EC 3.5.4.16). Catalysed by GTP cyclohydrolase IA: folE.
5) 7,8-Dihydroneopterin 3'-triphosphate <=> Dihydroneopterin phosphate. Reaction R04638. No gene is listed for this step.
6) Dihydroneopterin phosphate <=> 7,8-Dihydroneopterin. Reaction R04621. No gene is listed for this step.
  Alternative to steps 5-6: 7,8-Dihydroneopterin 3'-triphosphate <=> 7,8-Dihydroneopterin. 7,8-Dihydroneopterin 3'-triphosphate + 3 H2O <=> 7,8-Dihydroneopterin + 3 Orthophosphate (R04620, EC 3.1.3.1). Catalysed by alkaline phosphatase: GWR21_15895.
7) 7,8-Dihydroneopterin <=> 6-(Hydroxymethyl)-7,8-dihydropterin. 7,8-Dihydroneopterin <=> Glycolaldehyde + 6-(Hydroxymethyl)-7,8-dihydropterin (R03504, EC 4.1.2.25). Catalysed by 7,8-dihydroneopterin aldolase/epimerase/oxygenase: folB (GWR21_10920).
8) 6-(Hydroxymethyl)-7,8-dihydropterin <=> 6-Hydroxymethyl-7,8-dihydropterin diphosphate. ATP + 6-(Hydroxymethyl)-7,8-dihydropterin <=> AMP + 6-Hydroxymethyl-7,8-dihydropterin diphosphate (R03503, EC 2.7.6.3). Catalysed by 2-amino-4-hydroxy-6-hydroxymethyldihydropteridine diphosphokinase: folK (GWR21_09445).
9) From the product of step 7: 6-(Hydroxymethyl)-7,8-dihydropterin <=> Dihydropteroate. 6-(Hydroxymethyl)-7,8-dihydropterin + 4-Aminobenzoate <=> Dihydropteroate + H2O (R03066, EC 2.5.1.15). Catalysed by dihydropteroate synthase: folP (GWR21_07930).
10) From the product of step 8: 6-Hydroxymethyl-7,8-dihydropterin diphosphate <=> Dihydropteroate. 6-Hydroxymethyl-7,8-dihydropterin diphosphate + 4-Aminobenzoate <=> Diphosphate + Dihydropteroate (R03067, EC 2.5.1.15). Catalysed by dihydropteroate synthase: folP.
11) Dihydropteroate <=> Dihydrofolate. ATP + Dihydropteroate + L-Glutamate <=> ADP + Orthophosphate + Dihydrofolate (R02237, EC 6.3.2.12, 6.3.2.17). Catalysed by dihydrofolate synthase / folylpolyglutamate synthase: GWR21_07620.
12) Dihydrofolate <=> Tetrahydrofolate. Tetrahydrofolate + NAD+ <=> Dihydrofolate + NADH + H+ (R00936, EC 1.5.1.3). Catalysed by dihydrofolate reductase: GWR21_11745. Alternatively: Tetrahydrofolate + NADP+ <=> Dihydrofolate + NADPH + H+ (R00939, EC 1.5.1.3). Catalysed by dihydrofolate reductase: GWR21_11745.

## Pentose phosphate pathway (Pentose phosphate cycle) (module M00004, complete in this genome)
1) beta-D-Glucose 6-phosphate <=> D-Glucono-1,5-lactone 6-phosphate. beta-D-Glucose 6-phosphate + NADP+ <=> D-Glucono-1,5-lactone 6-phosphate + NADPH + H+ (R02736, EC 1.1.1.363, 1.1.1.49). Catalysed by glucose-6-phosphate 1-dehydrogenase: zwf (GWR21_22870). Alternatively: beta-D-Glucose 6-phosphate + NAD+ <=> D-Glucono-1,5-lactone 6-phosphate + NADH + H+ (R10907, EC 1.1.1.363). Catalysed by glucose-6-phosphate 1-dehydrogenase: zwf.
2) D-Glucono-1,5-lactone 6-phosphate <=> 6-Phospho-D-gluconate. D-Glucono-1,5-lactone 6-phosphate + H2O <=> 6-Phospho-D-gluconate (R02035, EC 3.1.1.31). Catalysed by 6-phosphogluconolactonase: pgl (GWR21_22875); 6-phosphogluconolactonase: GWR21_08220, GWR21_19355.
3) 6-Phospho-D-gluconate <=> D-Ribulose 5-phosphate. 6-Phospho-D-gluconate + NADP+ <=> D-Ribulose 5-phosphate + CO2 + NADPH + H+ (R01528, EC 1.1.1.44). Catalysed by 6-phosphogluconate dehydrogenase: gndA (GWR21_22865). Alternatively: 6-Phospho-D-gluconate + NAD+ <=> D-Ribulose 5-phosphate + CO2 + NADH + H+ (R10221, EC 1.1.1.343). Catalysed by 6-phosphogluconate dehydrogenase: gndA.
4) D-Ribulose 5-phosphate <=> D-Xylulose 5-phosphate (R01529, EC 5.1.3.1). Catalysed by ribulose-phosphate 3-epimerase: GWR21_07775.
5) From the product of step 3: D-Ribulose 5-phosphate <=> D-Ribose 5-phosphate. D-Ribose 5-phosphate <=> D-Ribulose 5-phosphate (R01056, EC 5.3.1.6). Catalysed by ribose 5-phosphate isomerase A: rpiA (GWR21_02130), rpiA (GWR21_19415); ribose 5-phosphate isomerase B: rpiB (GWR21_20660).
6) D-Ribose 5-phosphate + D-Xylulose 5-phosphate <=> Sedoheptulose 7-phosphate + D-Glyceraldehyde 3-phosphate. Sedoheptulose 7-phosphate + D-Glyceraldehyde 3-phosphate <=> D-Ribose 5-phosphate + D-Xylulose 5-phosphate (R01641, EC 2.2.1.1). Catalysed by transketolase: GWR21_16720, GWR21_17615.
7) Sedoheptulose 7-phosphate + D-Glyceraldehyde 3-phosphate <=> D-Erythrose 4-phosphate + D-Fructose 6-phosphate (R08575, EC 2.2.1.2). Catalysed by transaldolase: fsa (GWR21_23805).
8) D-Erythrose 4-phosphate + D-Xylulose 5-phosphate <=> D-Fructose 6-phosphate + D-Glyceraldehyde 3-phosphate. D-Fructose 6-phosphate + D-Glyceraldehyde 3-phosphate <=> D-Erythrose 4-phosphate + D-Xylulose 5-phosphate (R01067, EC 2.2.1.1). Catalysed by transketolase: GWR21_16720, GWR21_17615.
9) D-Fructose 6-phosphate <=> alpha-D-Glucose 6-phosphate. alpha-D-Glucose 6-phosphate <=> D-Fructose 6-phosphate (R13199, EC 5.3.1.9). Catalysed by glucose-6-phosphate isomerase: pgi (GWR21_08065).
10) alpha-D-Glucose 6-phosphate <=> beta-D-Glucose 6-phosphate (R02739, EC 5.3.1.9). Catalysed by glucose-6-phosphate isomerase: pgi.

## Valine/isoleucine biosynthesis, pyruvate => valine / 2-oxobutanoate => isoleucine (module M00019, complete in this genome)
1) Pyruvate <=> (S)-2-Acetolactate. (S)-2-Acetolactate + CO2 <=> 2 Pyruvate (R00226, EC 2.2.1.6). Catalysed by acetolactate synthase I/II/III large subunit: ilvB (GWR21_25020); acetolactate synthase I/III small subunit: ilvN (GWR21_25025).
2) (S)-2-Acetolactate <=> 3-Hydroxy-3-methyl-2-oxobutanoic acid (R05071, EC 1.1.1.86). Catalysed by ketol-acid reductoisomerase: ilvC (GWR21_25030).
3) 3-Hydroxy-3-methyl-2-oxobutanoic acid => (R)-2,3-Dihydroxy-3-methylbutanoate. (R)-2,3-Dihydroxy-3-methylbutanoate + NADP+ <=> 3-Hydroxy-3-methyl-2-oxobutanoic acid + NADPH + H+ (R04440, EC 1.1.1.86). Catalysed by ketol-acid reductoisomerase: ilvC.
  Alternative to steps 2-3: (S)-2-Acetolactate => (R)-2,3-Dihydroxy-3-methylbutanoate. (R)-2,3-Dihydroxy-3-methylbutanoate + NADP+ <=> (S)-2-Acetolactate + NADPH + H+ (R04439, EC 1.1.1.86). Catalysed by ketol-acid reductoisomerase: ilvC.
4) (R)-2,3-Dihydroxy-3-methylbutanoate <=> 3-Methyl-2-oxobutanoic acid. (R)-2,3-Dihydroxy-3-methylbutanoate <=> 3-Methyl-2-oxobutanoic acid + H2O (R04441, EC 4.2.1.9). Catalysed by dihydroxy-acid dehydratase: ilvD (GWR21_25015).
5) 3-Methyl-2-oxobutanoic acid <=> L-Valine. L-Valine + 2-Oxoglutarate <=> 3-Methyl-2-oxobutanoic acid + L-Glutamate (R01214, EC 2.6.1.42). Catalysed by branched-chain amino acid aminotransferase: GWR21_14130, GWR21_23430, GWR21_25010.
6) New starting compound: 2-Oxobutanoate <=> (S)-2-Aceto-2-hydroxybutanoate. Pyruvate + 2-Oxobutanoate <=> (S)-2-Aceto-2-hydroxybutanoate + CO2 (R08648, EC 2.2.1.6). Catalysed by acetolactate synthase I/II/III large subunit: ilvB; acetolactate synthase I/III small subunit: ilvN.
7) (S)-2-Aceto-2-hydroxybutanoate <=> (R)-3-Hydroxy-3-methyl-2-oxopentanoate (R05069, EC 1.1.1.86). Catalysed by ketol-acid reductoisomerase: ilvC.
8) (R)-3-Hydroxy-3-methyl-2-oxopentanoate => (R)-2,3-Dihydroxy-3-methylpentanoate. (R)-2,3-Dihydroxy-3-methylpentanoate + NADP+ <=> (R)-3-Hydroxy-3-methyl-2-oxopentanoate + NADPH + H+ (R05068, EC 1.1.1.86). Catalysed by ketol-acid reductoisomerase: ilvC.
9) (R)-2,3-Dihydroxy-3-methylpentanoate <=> (S)-3-Methyl-2-oxopentanoic acid. (R)-2,3-Dihydroxy-3-methylpentanoate <=> (S)-3-Methyl-2-oxopentanoic acid + H2O (R05070, EC 4.2.1.9). Catalysed by dihydroxy-acid dehydratase: ilvD.
10) (S)-3-Methyl-2-oxopentanoic acid <=> L-Isoleucine. L-Isoleucine + 2-Oxoglutarate <=> (S)-3-Methyl-2-oxopentanoic acid + L-Glutamate (R02199, EC 2.6.1.42). Catalysed by branched-chain amino acid aminotransferase: GWR21_14130, GWR21_23430, GWR21_25010.

## De novo purine biosynthesis, PRPP + glutamine => IMP (module M00048, complete in this genome)
1) 5-Phospho-alpha-D-ribose 1-diphosphate + L-Glutamine <=> 5-Phosphoribosylamine. 5-Phosphoribosylamine + Diphosphate + L-Glutamate <=> L-Glutamine + 5-Phospho-alpha-D-ribose 1-diphosphate + H2O (R01072, EC 2.4.2.14). Catalysed by amidophosphoribosyltransferase: GWR21_18890.
2) 5-Phosphoribosylamine <=> 5'-Phosphoribosylglycinamide. ATP + 5-Phosphoribosylamine + Glycine <=> ADP + Orthophosphate + 5'-Phosphoribosylglycinamide (R04144, EC 6.3.4.13). Catalysed by phosphoribosylamine---glycine ligase: purD (GWR21_16770).
3) 5'-Phosphoribosylglycinamide <=> 5'-Phosphoribosyl-N-formylglycinamide. 10-Formyltetrahydrofolate + 5'-Phosphoribosylglycinamide <=> Tetrahydrofolate + 5'-Phosphoribosyl-N-formylglycinamide (R04325, EC 2.1.2.2). Catalysed by phosphoribosylglycinamide formyltransferase 1: purN (GWR21_18280).
4) 5'-Phosphoribosyl-N-formylglycinamide <=> 2-(Formamido)-N1-(5'-phosphoribosyl)acetamidine. ATP + 5'-Phosphoribosyl-N-formylglycinamide + L-Glutamine + H2O <=> ADP + Orthophosphate + 2-(Formamido)-N1-(5'-phosphoribosyl)acetamidine + L-Glutamate (R04463, EC 6.3.5.3). Catalysed by phosphoribosylformylglycinamidine synthase: purL (GWR21_18545); phosphoribosylformylglycinamidine synthase subunit PurS: purS (GWR21_13960); phosphoribosylformylglycinamidine synthase subunit PurQ / glutaminase: purQ (GWR21_14440); phosphoribosylformylglycinamidine synthase subunit PurL: purL (GWR21_23725).
5) 2-(Formamido)-N1-(5'-phosphoribosyl)acetamidine <=> Aminoimidazole ribotide. ATP + 2-(Formamido)-N1-(5'-phosphoribosyl)acetamidine <=> ADP + Orthophosphate + Aminoimidazole ribotide (R04208, EC 6.3.3.1). Catalysed by phosphoribosylformylglycinamidine cyclo-ligase: GWR21_12075.
6) Aminoimidazole ribotide <=> 5-Carboxyamino-1-(5-phospho-D-ribosyl)imidazole. ATP + Aminoimidazole ribotide + HCO3- <=> ADP + Orthophosphate + 5-Carboxyamino-1-(5-phospho-D-ribosyl)imidazole (R07404, EC 6.3.4.18). Catalysed by 5-(carboxyamino)imidazole ribonucleotide synthase: GWR21_10190.
7) 5-Carboxyamino-1-(5-phospho-D-ribosyl)imidazole <=> 1-(5-Phospho-D-ribosyl)-5-amino-4-imidazolecarboxylate (R07405, EC 5.4.99.18). Catalysed by 5-(carboxyamino)imidazole ribonucleotide mutase: purE (GWR21_10185).
8) 1-(5-Phospho-D-ribosyl)-5-amino-4-imidazolecarboxylate <=> 1-(5'-Phosphoribosyl)-5-amino-4-(N-succinocarboxamide)-imidazole. ATP + 1-(5-Phospho-D-ribosyl)-5-amino-4-imidazolecarboxylate + L-Aspartate <=> ADP + Orthophosphate + 1-(5'-Phosphoribosyl)-5-amino-4-(N-succinocarboxamide)-imidazole (R04591, EC 6.3.2.6). Catalysed by phosphoribosylaminoimidazole-succinocarboxamide synthase: GWR21_08080.
9) 1-(5'-Phosphoribosyl)-5-amino-4-(N-succinocarboxamide)-imidazole <=> 1-(5'-Phosphoribosyl)-5-amino-4-imidazolecarboxamide. 1-(5'-Phosphoribosyl)-5-amino-4-(N-succinocarboxamide)-imidazole <=> Fumarate + 1-(5'-Phosphoribosyl)-5-amino-4-imidazolecarboxamide (R04559, EC 4.3.2.2). Catalysed by adenylosuccinate lyase: purB (GWR21_03560).
10) 1-(5'-Phosphoribosyl)-5-amino-4-imidazolecarboxamide <=> 1-(5'-Phosphoribosyl)-5-formamido-4-imidazolecarboxamide. 10-Formyltetrahydrofolate + 1-(5'-Phosphoribosyl)-5-amino-4-imidazolecarboxamide <=> Tetrahydrofolate + 1-(5'-Phosphoribosyl)-5-formamido-4-imidazolecarboxamide (R04560, EC 2.1.2.3). Catalysed by phosphoribosylaminoimidazolecarboxamide formyltransferase / IMP cyclohydrolase: purH (GWR21_20205).
11) 1-(5'-Phosphoribosyl)-5-formamido-4-imidazolecarboxamide <=> IMP. IMP + H2O <=> 1-(5'-Phosphoribosyl)-5-formamido-4-imidazolecarboxamide (R01127, EC 3.5.4.10). Catalysed by phosphoribosylaminoimidazolecarboxamide formyltransferase / IMP cyclohydrolase: purH.

## Glycolysis (Embden-Meyerhof pathway), glucose => pyruvate (module M00001, complete in this genome)
1) alpha-D-Glucose <=> alpha-D-Glucose 6-phosphate. ATP + alpha-D-Glucose <=> ADP + alpha-D-Glucose 6-phosphate (R01786, EC 2.7.1.2). Catalysed by glucokinase: GWR21_12260. Alternatively: Polyphosphate + alpha-D-Glucose <=> Polyphosphate + alpha-D-Glucose 6-phosphate (R02189, EC 2.7.1.63). Catalysed by polyphosphate glucokinase: GWR21_02425.
2) alpha-D-Glucose 6-phosphate <=> D-Fructose 6-phosphate. Reaction R13199 (pgi), as in step 9 of module M00004.
3) D-Fructose 6-phosphate <=> D-Fructose 1,6-bisphosphate. ATP + D-Fructose 6-phosphate <=> ADP + D-Fructose 1,6-bisphosphate (R00756, EC 2.7.1.11). Catalysed by 6-phosphofructokinase 1: pfkA (GWR21_26870); 6-phosphofructokinase 2: GWR21_00735.
4) D-Fructose 1,6-bisphosphate <=> Glycerone phosphate + D-Glyceraldehyde 3-phosphate (R01068, EC 4.1.2.13). Catalysed by fructose-bisphosphate aldolase, class II: fbaA (GWR21_05130); fructose-bisphosphate aldolase, class I: GWR21_26300.
5) Glycerone phosphate <=> D-Glyceraldehyde 3-phosphate. D-Glyceraldehyde 3-phosphate <=> Glycerone phosphate (R01015, EC 5.3.1.1). Catalysed by triosephosphate isomerase (TIM): GWR21_10790.
6) D-Glyceraldehyde 3-phosphate <=> 3-Phospho-D-glyceroyl phosphate. D-Glyceraldehyde 3-phosphate + Orthophosphate + NAD+ <=> 3-Phospho-D-glyceroyl phosphate + NADH + H+ (R01061, EC 1.2.1.12). Catalysed by glyceraldehyde 3-phosphate dehydrogenase (phosphorylating): gap (GWR21_08150), gap (GWR21_22375).
7) 3-Phospho-D-glyceroyl phosphate <=> 3-Phospho-D-glycerate. ATP + 3-Phospho-D-glycerate <=> ADP + 3-Phospho-D-glyceroyl phosphate (R01512, EC 2.7.2.3). Catalysed by phosphoglycerate kinase: GWR21_22380.
8) 3-Phospho-D-glycerate <=> 2-Phospho-D-glycerate. 2-Phospho-D-glycerate <=> 3-Phospho-D-glycerate (R01518, EC 5.4.2.11, 5.4.2.12). Catalysed by 2,3-bisphosphoglycerate-independent phosphoglycerate mutase: GWR21_18015; 2,3-bisphosphoglycerate-dependent phosphoglycerate mutase: GWR21_29110.
9) 2-Phospho-D-glycerate <=> Phosphoenolpyruvate. 2-Phospho-D-glycerate <=> Phosphoenolpyruvate + H2O (R00658, EC 4.2.1.11). Catalysed by enolase 1/2/3: eno (GWR21_21385).
10) Phosphoenolpyruvate <=> Pyruvate. ATP + Pyruvate <=> ADP + Phosphoenolpyruvate (R00200, EC 2.7.1.40). Catalysed by pyruvate kinase: pyk (GWR21_26865).

## Heme biosynthesis, plants and bacteria, glutamate => heme (module M00121, complete in this genome)
1) L-Glutamate <=> L-Glutamyl-tRNA(Glu). tRNA(Glu) + L-Glutamate + ATP <=> L-Glutamyl-tRNA(Glu) + Diphosphate + AMP (R05578, EC 6.1.1.17). Catalysed by glutamyl-tRNA synthetase: GWR21_16995.
